De Novo Triacylglycerol Biosynthesis TG(20:2(11Z,14Z)/20:3(5Z,8Z,11Z)/22:6(4Z,7Z,10Z,13Z,16Z,19Z)) (SMP0067750, PW068760)

Organism: Mus musculus
Category: Metabolic

Description
A triglyceride (TG, triacylglycerol, TAG, or triacylglyceride) is an ester derived from glycerol and three fatty acids. Triglycerides are the main constituents of body fat in humans and other animals, as well as vegetable fat. They are also present in the blood to enable the bidirectional transference of adipose fat and blood glucose from the liver, and are a major component of human skin oils (Wikipedia). De novo biosynthesis of triglycerides is also known as the phosphatidic acid pathway, and it is mainly associated with the liver and adipose tissue. All membrane-localized enzymes are coloured dark green in the image. First, dihydroxyacetone phosphate (or glycerone phosphate) from glycolysis is used by the cytosolic enzyme glycerol-3-phosphate dehydrogenase [NAD(+)] to synthesize sn-glycerol 3-phosphate. Second, the mitochondrial outer membrane enzyme glycerol-3-phosphate acyltransferase esterifies an acyl-group to the sn-1 position of sn-glycerol 3-phosphate to form 1-acyl-sn-glycerol 3-phosphate (lysophosphatidic acid or LPA). The next three steps are localized to the endoplasmic reticulum membrane. The enzyme 1-acyl-sn-glycerol-3-phosphate acyltransferase converts LPA into phosphatidic acid (1,2-diacyl-sn-glycerol 3-phosphate) by esterifying an acyl-group to the sn-2 position of the glycerol backbone. Next, magnesium-dependent phosphatidate phosphatase catalyzes the conversion of phosphatidic acid into diacylglycerol. Last, the enzyme diacylglycerol O-acyltransferase synthesizes triacylglycerol from diacylglycerol and a fatty acyl-CoA.

Reactions
1. NADH + Dihydroxyacetone phosphate + Hydrogen Ion => NAD + Glycerol 3-phosphate; catalysed by Glycerol-3-phosphate dehydrogenase [NAD(+)], cytoplasmic (Gpd1)
2. Eicosadienoyl-CoA + Glycerol 3-phosphate => Coenzyme A + LPA(20:2(11Z,14Z)/0:0); catalysed by Glycerol-3-phosphate acyltransferase 1, mitochondrial (Gpam)
3. Transport: LPA(20:2(11Z,14Z)/0:0) [Mitochondrial Outer Membrane] => LPA(20:2(11Z,14Z)/0:0) [Endoplasmic Reticulum Membrane]
4. Meadoyl-CoA + LPA(20:2(11Z,14Z)/0:0) => Coenzyme A + PA(20:2(11Z,14Z)/20:3(5Z,8Z,11Z)); catalysed by 1-acyl-sn-glycerol-3-phosphate acyltransferase beta (Agpat2)
5. Water + PA(20:2(11Z,14Z)/20:3(5Z,8Z,11Z)) => DG(20:2(11Z,14Z)/20:3(5Z,8Z,11Z)/0:0) + Phosphate; catalysed by Phosphatidate phosphatase LPIN1 (Lpin1)
6. Docosahexaenoyl-CoA + DG(20:2(11Z,14Z)/20:3(5Z,8Z,11Z)/0:0) => Coenzyme A + TG(20:2(11Z,14Z)/20:3(5Z,8Z,11Z)/22:6(4Z,7Z,10Z,13Z,16Z,19Z)); catalysed by Diacylglycerol O-acyltransferase 1 (Dgat1)

Linked pathways
Glycolysis via Dihydroxyacetone phosphate

Proteins
Diacylglycerol O-acyltransferase 1 (Dgat1, Q9Z2A7); Glycerol-3-phosphate acyltransferase 1, mitochondrial (Gpam, Q61586); Phosphatidate phosphatase LPIN1 (Lpin1, Q91ZP3); 1-acyl-sn-glycerol-3-phosphate acyltransferase beta (Agpat2, Q8K3K7); Glycerol-3-phosphate dehydrogenase [NAD(+)], cytoplasmic (Gpd1, P13707)

Metabolites
Coenzyme A; DG(20:2(11Z,14Z)/20:3(5Z,8Z,11Z)/0:0); Dihydroxyacetone phosphate; Docosahexaenoyl-CoA; Eicosadienoyl-CoA; Glycerol 3-phosphate; Hydrogen Ion; LPA(20:2(11Z,14Z)/0:0); Meadoyl-CoA; NAD; NADH; PA(20:2(11Z,14Z)/20:3(5Z,8Z,11Z)); Phosphate; TG(20:2(11Z,14Z)/20:3(5Z,8Z,11Z)/22:6(4Z,7Z,10Z,13Z,16Z,19Z)); Water